Thiamine metabolism - Calothrix sp. PCC 6303
KEGG pathway calt00730
Organism: Calothrix sp. PCC 6303 (Prokaryotes > Bacteria > Cyanobacteriota > Calothrix)
Derived from the reference map by orthology, which does not show that the pathway is active here.
Class: Metabolism > Metabolism of cofactors and vitamins

[Thiamine biosynthesis, prokaryotes, AIR (+ DXP/tyrosine) => TMP/TPP (module M00127, partly present)]
(1) Sulfur-carrier protein => Adenylyl-[sulfur-carrier protein]. Reaction R07459. No gene is listed for this step.
(2) Adenylyl-[sulfur-carrier protein] => Thiocarboxy-[sulfur-carrier protein]. Reaction R07461. No gene is listed for this step.
(3) New starting compound: L-Tyrosine => Iminoglycine. Reaction R10246. No gene is listed for this step.
(4) 1-Deoxy-D-xylulose 5-phosphate + Iminoglycine + Thiocarboxy-[sulfur-carrier protein] => 2-[(2R,5Z)-2-Carboxy-4-methylthiazol-5(2H)-ylidene]ethyl phosphate. 1-Deoxy-D-xylulose 5-phosphate + Iminoglycine + Thiocarboxy-[sulfur-carrier protein] <=> 2-[(2R,5Z)-2-Carboxy-4-methylthiazol-5(2H)-ylidene]ethyl phosphate + Sulfur-carrier protein + 2 H2O (R10247, EC 2.8.1.10). Catalysed by thiazole synthase: Cal6303_1974.
(5) 2-[(2R,5Z)-2-Carboxy-4-methylthiazol-5(2H)-ylidene]ethyl phosphate => 2-(2-Carboxy-4-methylthiazol-5-yl)ethyl phosphate. Reaction R09977. No gene is listed for this step.
(6) New starting compound: Aminoimidazole ribotide => 4-Amino-2-methyl-5-(phosphooxymethyl)pyrimidine. Aminoimidazole ribotide + S-Adenosyl-L-methionine <=> 4-Amino-2-methyl-5-(phosphooxymethyl)pyrimidine + 5'-Deoxyadenosine + L-Methionine + Formate + CO (R03472, EC 4.1.99.17). Catalysed by phosphomethylpyrimidine synthase: Cal6303_0630.
(7) 4-Amino-2-methyl-5-(phosphooxymethyl)pyrimidine => 4-Amino-5-hydroxymethyl-2-methylpyrimidine diphosphate. ATP + 4-Amino-2-methyl-5-(phosphooxymethyl)pyrimidine <=> ADP + 4-Amino-5-hydroxymethyl-2-methylpyrimidine diphosphate (R04509, EC 2.7.4.7). Catalysed by hydroxymethylpyrimidine/phosphomethylpyrimidine kinase: Cal6303_1583.
(8) 4-Amino-5-hydroxymethyl-2-methylpyrimidine diphosphate + 2-(2-Carboxy-4-methylthiazol-5-yl)ethyl phosphate => Thiamin monophosphate. 4-Amino-5-hydroxymethyl-2-methylpyrimidine diphosphate + 2-(2-Carboxy-4-methylthiazol-5-yl)ethyl phosphate <=> Thiamin monophosphate + Diphosphate + CO2 (R10712, EC 2.5.1.3). Catalysed by thiamine-phosphate pyrophosphorylase: Cal6303_3843.
(9) Thiamin monophosphate => Thiamin diphosphate. ATP + Thiamin monophosphate <=> ADP + Thiamin diphosphate (R00617, EC 2.7.4.16). Catalysed by thiamine-monophosphate kinase: Cal6303_4017.

[Thiamine salvage pathway, HMP/HET => TMP (module M00899, partly present)]
(1) 5-(2-Hydroxyethyl)-4-methylthiazole => 4-Methyl-5-(2-phosphooxyethyl)thiazole. Reaction R04448. No gene is listed for this step.
(2) New starting compound: 4-Amino-5-hydroxymethyl-2-methylpyrimidine => 4-Amino-2-methyl-5-(phosphooxymethyl)pyrimidine. ATP + 4-Amino-5-hydroxymethyl-2-methylpyrimidine <=> ADP + 4-Amino-2-methyl-5-(phosphooxymethyl)pyrimidine (R03471, EC 2.7.1.49). Catalysed by hydroxymethylpyrimidine/phosphomethylpyrimidine kinase: Cal6303_1583.
(3) 4-Amino-2-methyl-5-(phosphooxymethyl)pyrimidine => 4-Amino-5-hydroxymethyl-2-methylpyrimidine diphosphate. Reaction R04509 (Cal6303_1583), as in step 7 of module M00127.
(4) 4-Amino-5-hydroxymethyl-2-methylpyrimidine diphosphate + 4-Methyl-5-(2-phosphooxyethyl)thiazole => Thiamin monophosphate. 4-Amino-5-hydroxymethyl-2-methylpyrimidine diphosphate + 4-Methyl-5-(2-phosphooxyethyl)thiazole <=> Diphosphate + Thiamin monophosphate (R03223, EC 2.5.1.3). Catalysed by thiamine-phosphate pyrophosphorylase: Cal6303_3843.

[Further reactions]
* Thiamin monophosphate => Thiamine. Thiamin monophosphate + H2O <=> Thiamine + Orthophosphate (R02135, EC 3.1.3.1, 3.1.3.100). Catalysed by alkaline phosphatase: Cal6303_2984; ribosome biogenesis GTPase / thiamine phosphate phosphatase: Cal6303_1790.
* Thiamin diphosphate => Thiamin monophosphate. Thiamin diphosphate + H2O <=> Thiamin monophosphate + Orthophosphate (R00615, EC 3.6.1.-). Catalysed by ribosome biogenesis GTPase / thiamine phosphate phosphatase: Cal6303_1790.
* Thiamin diphosphate => Thiamin triphosphate. Thiamin diphosphate + ADP <=> Thiamin triphosphate + AMP (R11319, EC 2.7.4.3). Catalysed by adenylate kinase: Cal6303_4838, Cal6303_5371.
* Thiamine => 4-Amino-5-hydroxymethyl-2-methylpyrimidine + 5-(2-Hydroxyethyl)-4-methylthiazole. Thiamine + H2O <=> 4-Amino-5-hydroxymethyl-2-methylpyrimidine + 5-(2-Hydroxyethyl)-4-methylthiazole + H+ (R02133, EC 3.5.99.2). Catalysed by thiaminase (transcriptional activator TenA): Cal6303_4996.
* 4-Amino-5-aminomethyl-2-methylpyrimidine => 4-Amino-5-hydroxymethyl-2-methylpyrimidine. 4-Amino-5-aminomethyl-2-methylpyrimidine + H2O <=> 4-Amino-5-hydroxymethyl-2-methylpyrimidine + Ammonia (R09993, EC 3.5.99.2). Catalysed by thiaminase (transcriptional activator TenA): Cal6303_4996.
* D-Glyceraldehyde 3-phosphate + Pyruvate => 1-Deoxy-D-xylulose 5-phosphate. Pyruvate + D-Glyceraldehyde 3-phosphate <=> 1-Deoxy-D-xylulose 5-phosphate + CO2 (R05636, EC 2.2.1.7). Catalysed by 1-deoxy-D-xylulose-5-phosphate synthase: Cal6303_1398.
* [Enzyme]-cysteine + L-Cysteine => [Enzyme]-S-sulfanylcysteine. [Enzyme]-cysteine + L-Cysteine <=> [Enzyme]-S-sulfanylcysteine + L-Alanine (R07460, EC 2.8.1.7). Catalysed by cysteine desulfurase: Cal6303_0397, Cal6303_0632, Cal6303_4713.
